One subsystem of YL44 (AGStecher/OMM12-Resource), a genome-scale metabolic model of Akkermansia muciniphila: 5 reactions and 5 genes.

1. pyruvate:thiamin diphosphate acetaldehydetransferase (decarboxylating), EC 2.2.1.6, 4.1.3.18
   H+ + Pyruvate + TPP => CO2 + 2-Hydroxyethyl-ThPP  (cytosol)
   Genes: QQR33044_1 and QQR33724_1

2. (2R,3S)-3-methylmalate:NAD+ oxidoreductase, EC 1.1.1.85
   NAD + D-erythro-3-Methylmalate => CO2 + NADH + 2-Oxobutyrate  (cytosol)
   Genes: QQR32945_1

3. Glycerol:NAD+ oxidoreductase, EC 1.1.1.21, 1.1.1.139
   NAD + Glycerol <=> H+ + NADH + D-Glyceraldehyde  (cytosol)
   Genes: QQR33894_1 or QQR34328_1

4. 3-Isopropylmalate:NAD+ oxidoreductase, EC 1.1.1.85
   NAD + 3-Isopropylmalate <=> H+ + NADH + 2-isopropyl-3-oxosuccinate  (cytosol)
   Genes: QQR32945_1

5. 3-isopropylmalate dehydrogenase, EC 1.1.1.85
   NAD + 3-Isopropylmalate => CO2 + NADH + 4MOP  (cytosol)
   Genes: QQR32945_1

Genes: QQR33044_1, QQR33724_1, QQR32945_1, QQR33894_1, QQR34328_1

Subsystem: butanol and isobutanol biosynthesis (engineered)